Cardiolipin Biosynthesis CL(i-12:0/14:0/i-14:0/a-17:0) (SMP0231134)

Organism: Homo sapiens
Category: Metabolite Pathway / Metabolic

Description:
Cardiolipin (CL) is an important component of the inner mitochondrial membrane where it constitutes about 20% of the total lipid composition. It is essential for the optimal function of numerous enzymes that are involved in mitochondrial energy metabolism (Wikipedia). Cardiolipin biosynthesis occurs mainly in the mitochondria, but there also exists an alternative synthesis route for CDP-diacylglycerol that takes place in the endoplasmic reticulum. This second route may supplement this pathway. All membrane-localized enzymes are coloured dark green in the image. First, dihydroxyacetone phosphate (or glycerone phosphate) from glycolysis is used by the cytosolic enzyme glycerol-3-phosphate dehydrogenase [NAD(+)] to synthesize sn-glycerol 3-phosphate. Second, the mitochondrial outer membrane enzyme glycerol-3-phosphate acyltransferase esterifies an acyl-group to the sn-1 position of sn-glycerol 3-phosphate to form 1-acyl-sn-glycerol 3-phosphate (lysophosphatidic acid or LPA). Third, the enzyme 1-acyl-sn-glycerol-3-phosphate acyltransferase converts LPA into phosphatidic acid (PA or 1,2-diacyl-sn-glycerol 3-phosphate) by esterifying an acyl-group to the sn-2 position of the glycerol backbone. PA is then transferred to the inner mitochondrial membrane to continue cardiolipin synthesis. Fourth, magnesium-dependent phosphatidate cytidylyltransferase catalyzes the conversion of PA into CDP-diacylglycerol. Fifth, CDP-diacylglycerol--glycerol-3-phosphate 3-phosphatidyltransferase synthesizes phosphatidylglycerophosphate (PGP). Sixth, phosphatidylglycerophosphatase and protein-tyrosine phosphatase dephosphorylates PGP to form phosphatidylglycerol (PG). Last, cardiolipin synthase catalyzes the synthesis of cardiolipin by transferring a phosphatidyl group from a second CDP-diacylglycerol to PG. It requires a divalent metal cation cofactor.

References:
PMID 16678169, PMID 21173190, PMID 22409430, PMID 16460752, PMID 24549054, PMID 7772607, PMID 14702039, PMID 17974005